Methane metabolism in Ligilactobacillus agilis
Subsystem of Lactobacillus agilis strain UMNLA1 (Tjmoutinho/Lactobacillus), a genome-scale metabolic model of Ligilactobacillus agilis. It holds 3 reactions and 6 genes.
The model file names no subsystems; reactions are grouped by the subsystem or pathway that their identifiers have in BiGG, VMH, KEGG or MetaCyc, so a group may be only a fragment of its pathway.

1. ATP:D-fructose-6-phosphate 1-phosphotransferase (rxn00545_c), EC 2.7.1.11
   ATP + D-fructose-6-phosphate <-> ADP + H+ + D-fructose-1,6-bisphosphate  (cytosol)
   Genes: 1601_._19_._peg_._1128 or (1601_._19_._peg_._1603 or 1601_._19_._peg_._731)

2. D-Fructose-1,6-bisphosphate 1-phosphohydrolase (rxn00549_c), EC 3.1.3.11
   H2O + D-fructose-1,6-bisphosphate -> Phosphate + D-fructose-6-phosphate  (cytosol)
   Genes: 1601_._19_._peg_._2104 or 1601_._19_._peg_._252

3. D-fructose-1,6-bisphosphate D-glyceraldehyde-3-phosphate-lyase (glycerone-phosphate-forming) (rxn00786_c), EC 4.1.2.13
   D-fructose-1,6-bisphosphate <-> Glycerone-phosphate + Glyceraldehyde3-phosphate  (cytosol)
   Genes: 1601_._19_._peg_._1175

Genes: 1601_._19_._peg_._1128, 1601_._19_._peg_._1603, 1601_._19_._peg_._731, 1601_._19_._peg_._2104, 1601_._19_._peg_._252, 1601_._19_._peg_._1175